One subsystem of GCF_964063445.1_Pediococcus_parvulus_IOEB-8801_protein_gapfilled_noO2_appliedMedium (Shinzen31/content), a genome-scale metabolic model of an organism or community that the file does not name: 6 reactions and 3 genes.
The model file names no subsystems; reactions are grouped by the subsystem or pathway that their identifiers have in BiGG, VMH, KEGG or MetaCyc, so a group may be only a fragment of its pathway.

reaction | equation | compartment | EC | gene rule | PMID
Chorismate hydroxymutase | Chorismate ⇌ Isochorismate | cytosol | 5.4.4.2, 5.4.99.6 | - | -
(1R,6R)-6-hydroxy-2-succinylcyclohexa-2,4-diene-1-carboxylate hydrolyase (2-succinylbenzoate-forming) | SHCHC → H2O + Succinylbenzoate | cytosol | 4.2.1.113 | - | -
L-Tyrosine:2-oxoglutarate aminotransferase | 2-Oxoglutarate + L-Tyrosine ⇌ p-hydroxyphenylpyruvate + L-Glutamate | cytosol | 2.6.1.1, 2.6.1.5, 2.6.1.57 | WP_367371137.1 or WP_367371264.1 or WP_367371014.1 | -
all-trans-polyprenyl diphosphate:1,4-dihydroxy-2-naphthoate polyprenyltransferase | 1-4-Dihydroxy-2-naphthoate + Farnesylfarnesylgeraniol ⇌ CO2 + PPi + 2dmmq7 | cytosol | 2.5.1.74 | - | -
futalosine ribohydrolase | H2O + Futalosine ⇌ HYXN + Dehypoxanthine futalosine | cytosol | 3.2.2.26 | - | -
R08588 | Dehypoxanthine futalosine → 2 H+ + Cyclic de-hypoxanthine futalosine | cytosol | 1.21.-.- | - | -

Subsystem: Ubiquinone and other terpenoid-quinone biosynthesis